iBsu1147_modify (tibbdc/ecBSU1): Amino acids and related molecules
Organism: Bacillus subtilis subsp. subtilis str. 168
10 reactions and 7 genes.
The model file names no subsystems; reactions are grouped by the subsystem or pathway that their identifiers have in BiGG, VMH, KEGG or MetaCyc, so a group may be only a fragment of its pathway.

- L-Arginine + ATP -> ADP + L-Arginine phosphate + H+ in the cytosol. ATPL arginine N phosphotransferase (EC 2.7.3.3), no gene assigned.
- N-Formyl-L-methionine + H2O <-> Formate + L-Methionine in the cytosol. Peptide deformylase (EC 3.5.1.88), encoded by defA or defB.
- ATP + Glycine + L-Methionine -> ADP + Gly-Met + H+ + Orthophosphate in the cytosol. L amino acid ligase  Gly Met, no gene assigned.
- L-methionine R-oxide + Reduced thioredoxin <-> H2O + L-Methionine + Oxidized thioredoxin in the cytosol. Peptide methionine sulfoxide reductase msrB (EC 1.8.4.12), encoded by msrB.
- 4-Imidazolone-5-propanoate + H2O -> N-Formimino-L-glutamate in the cytosol. Imidazolonepropionase (EC 3.5.2.7), encoded by hutI.
- H2O + D-O-Phosphoserine -> H+ + Orthophosphate + D-Serine in the cytosol. Phosphoserine phosphatase rsbX (EC 3.1.3.3), encoded by rsbX.
- H2O + S-Ribosyl-L-homocysteine <-> L-Homocysteine + D-Ribose in the cytosol. 5 deoxyribos 5 ylhomocysteinase (EC 4.4.1.21), no gene assigned.
- 2,3-Dihydroxy-3-methylpentanoate -> (3R)-3-Methyl-2-oxopentanoic acid + H2O in the cytosol. Dihydroxy-acid dehydratase (EC 4.2.1.9), encoded by ilvD.
- ATP + L-Glutamine + Glycine -> ADP + Gly-Gln + H+ + Orthophosphate in the cytosol. L amino acid ligase  gly gln, no gene assigned.
- 2 Acetyl-CoA + Spermine -> N1,N12-Diacetylspermine + 2 CoA + 2 H+ in the cytosol. spermine/spermidine acetyltransferase, encoded by bltD.

Genes: defA, defB, hutI, rsbX, ilvD, msrB, bltD